yeast801 (daiki-ida/FastKnock): Valine, leucine and isoleucine biosynthesis
Organism: Saccharomyces cerevisiae S288C
22 reactions and 12 genes.

1. 2-oxo-4-methyl-3-carboxypentanoate decarboxylation (r_0030), EC 2.6.1.42
   (2S)-2-isopropyl-3-oxosuccinate + H+ -> 4-methyl-2-oxopentanoate + carbon dioxide  (mitochondrion)
   Genes: BAT1

2. leucine transaminase (r_0700), EC 2.6.1.42
   2-oxoglutarate + L-leucine <-> 4-methyl-2-oxopentanoate + L-glutamate  (mitochondrion)
   Genes: BAT1
   Evidence: PMID 8798704

3. isoleucine transaminase (r_0664), EC 2.6.1.42
   2-oxoglutarate + L-isoleucine <-> (S)-3-methyl-2-oxopentanoate + L-glutamate  (mitochondrion)
   Genes: BAT1
   Evidence: PMID 8798704

4. valine transaminase, mitochondiral (r_1088), EC 2.6.1.42
   2-oxoglutarate + L-valine <-> 3-methyl-2-oxobutanoate + L-glutamate  (mitochondrion)
   Genes: BAT1
   Evidence: PMID 9748245

5. 2-isopropylmalate synthase (r_0025), EC 2.3.3.13
   3-methyl-2-oxobutanoate + acetyl-CoA + H2O -> 2-isopropylmalate + coenzyme A + H+  (mitochondrion)
   Genes: LEU4
   Evidence: PMID 6090272

6. 3-isopropylmalate dehydratase (r_0060), EC 4.2.1.33
   (2R,3S)-3-isopropylmalate <-> 2-isopropylmaleic acid + H2O  (cytoplasm)
   Genes: LEU1
   Evidence: PMID 3071717

7. 2-isopropylmalate hydratase (r_0023), EC 4.2.1.33
   2-isopropylmaleic acid + H2O <-> 2-isopropylmalate  (cytoplasm)
   Genes: LEU1
   Evidence: PMID 3071717

8. 3-isopropylmalate dehydrogenase (r_0061), EC 1.1.1.85
   (2R,3S)-3-isopropylmalate + NAD -> (2S)-2-isopropyl-3-oxosuccinate + H+ + NADH  (cytoplasm)
   Genes: LEU2
   Evidence: PMID 6297759

9. 2-oxo-4-methyl-3-carboxypentanoate decarboxylation (r_0029), EC 2.6.1.42
   (2S)-2-isopropyl-3-oxosuccinate + H+ -> 4-methyl-2-oxopentanoate + carbon dioxide  (cytoplasm)
   Genes: BAT2

10. leucine transaminase (r_0699), EC 2.6.1.42
   2-oxoglutarate + L-leucine <-> 4-methyl-2-oxopentanoate + L-glutamate  (cytoplasm)
   Genes: BAT2
   Evidence: PMID 9748245

11. isoleucine transaminase (r_0663), EC 2.6.1.42
   2-oxoglutarate + L-isoleucine <-> (S)-3-methyl-2-oxopentanoate + L-glutamate  (cytoplasm)
   Genes: BAT2
   Evidence: PMID 8798704

12. valine transaminase (r_1087), EC 2.6.1.42
   2-oxoglutarate + L-valine <-> 3-methyl-2-oxobutanoate + L-glutamate  (cytoplasm)
   Genes: BAT2
   Evidence: PMID 9748245

13. 2-isopropylmalate synthase (r_0024), EC 2.3.3.13
   3-methyl-2-oxobutanoate + acetyl-CoA + H2O -> 2-isopropylmalate + coenzyme A + H+  (cytoplasm)
   Genes: LEU4 or LEU9
   Evidence: PMID 6090272

14. acetolactate synthase (r_0097), EC 2.2.1.6
   H+ + 2 pyruvate -> 2-acetyllactic acid + carbon dioxide  (mitochondrion)
   Genes: (ILV6 and ILV2) or ILV2
   Evidence: PMID 8972574

15. acetohydroxy acid isomeroreductase (r_0096), EC 1.1.1.86
   2-acetyllactic acid + H+ + NADPH -> (R)-2,3-dihydroxy-3-methylbutanoate + NADP(+)  (mitochondrion)
   Genes: ILV5
   Evidence: PMID 8972574

16. dihydroxy-acid dehydratase (2,3-dihydroxy-3-methylbutanoate) (r_0352), EC 4.2.1.9
   (R)-2,3-dihydroxy-3-methylbutanoate -> 3-methyl-2-oxobutanoate + H2O  (mitochondrion)
   Genes: ILV3
   Evidence: PMID 14576278

17. L-serine deaminase (r_0689), EC 4.3.1.17, 4.3.1.19
   L-serine -> ammonium + pyruvate  (cytoplasm)
   Genes: CHA1
   Evidence: PMID 2194168

18. L-threonine deaminase (r_0692), EC 4.3.1.17, 4.3.1.19
   L-threonine -> 2-oxobutanoate + ammonium  (cytoplasm)
   Genes: CHA1
   Evidence: PMID 1628804

19. L-threonine deaminase (r_0693), EC 4.3.1.19
   L-threonine -> 2-oxobutanoate + ammonium  (mitochondrion)
   Genes: ILV1
   Evidence: PMID 3289762

20. 2-aceto-2-hydroxybutanoate synthase (r_0016), EC 2.2.1.6
   2-oxobutanoate + H+ + pyruvate -> (S)-2-acetyl-2-hydroxybutanoate + carbon dioxide  (mitochondrion)
   Genes: (ILV6 and ILV2) or ILV2
   Evidence: PMID 8972574

21. ketol-acid reductoisomerase (2-aceto-2-hydroxybutanoate) (r_0669), EC 1.1.1.86
   (S)-2-acetyl-2-hydroxybutanoate + H+ + NADPH -> (2R,3R)-2,3-dihydroxy-3-methylpentanoate + NADP(+)  (mitochondrion)
   Genes: ILV5
   Evidence: PMID 3027658

22. dihydroxy-acid dehydratase (2,3-dihydroxy-3-methylpentanoate) (r_0353), EC 4.2.1.9
   (2R,3R)-2,3-dihydroxy-3-methylpentanoate -> (S)-3-methyl-2-oxopentanoate + H2O  (mitochondrion)
   Genes: ILV3
   Evidence: PMID 14576278

Genes: ILV6, ILV2, LEU1, LEU4, LEU9, BAT2, BAT1, LEU2, ILV5, ILV3, CHA1, ILV1